A KEGG organism pathway
Organism: Francisella tularensis subsp. tularensis TI0902 (Prokaryotes > Bacteria > other Gammaproteobacteria > Francisella)
The steps and any description are KEGG's general ones. This genome's genes are matched to them by orthology.

[Reactions]
  3-[(3aS,4S,5R,7aS)-5-Hydroxy-7a-methyl-1-oxooctahydro-1H-inden-4-yl]-3-oxopropanoyl-CoA => Acetyl-CoA + (3aS,4S,5R,7aS)-5-Hydroxy-7a-methyl-1-oxooctahydro-1H-indene-4-carboxyl-CoA. 3-[(3aS,4S,5R,7aS)-5-Hydroxy-7a-methyl-1-oxooctahydro-1H-inden-4-yl]-3-oxopropanoyl-CoA + CoA <=> (3aS,4S,5R,7aS)-5-Hydroxy-7a-methyl-1-oxooctahydro-1H-indene-4-carboxyl-CoA + Acetyl-CoA (R13479, EC 2.3.1.16). Catalysed by acetyl-CoA acyltransferase: fadA (FTV_1461).
  9-Carboxy-6-methyl-3,7-dioxononanoyl-CoA => Acetyl-CoA + 7-Carboxy-4-methyl-5-oxoheptanoyl-CoA. 9-Carboxy-6-methyl-3,7-dioxononanoyl-CoA + CoA <=> 7-Carboxy-4-methyl-5-oxoheptanoyl-CoA + Acetyl-CoA (R13483, EC 2.3.1.16). Catalysed by acetyl-CoA acyltransferase: fadA.
  3,24-Dioxocholest-4-en-26-oyl-CoA => Propanoyl-CoA + 3-Oxochol-4-en-24-oyl-CoA. 3,24-Dioxocholest-4-en-26-oyl-CoA + CoA <=> 3-Oxochol-4-en-24-oyl-CoA + Propanoyl-CoA (R13467, EC 2.3.1.16). Catalysed by acetyl-CoA acyltransferase: fadA.
  3,22-Dioxochol-4-en-24-oyl-CoA => Acetyl-CoA + 3-Oxopregnene-20-carboxyl-CoA. 3,22-Dioxochol-4-en-24-oyl-CoA + CoA <=> 3-Oxopregnene-20-carboxyl-CoA + Acetyl-CoA (R13471, EC 2.3.1.16). Catalysed by acetyl-CoA acyltransferase: fadA.

The pathway described above: Steroid degradation - Francisella tularensis subsp. tularensis TI0902
KEGG pathway ftt00984
Class: Metabolism > Xenobiotics biodegradation and metabolism
